Glycine, serine and threonine metabolism in Cutibacterium acnes KPA171202
Subsystem of Cutibacterium_acnes_KPA171202_SEED_model (Waschina/gapseqEval), a genome-scale metabolic model of Cutibacterium acnes KPA171202. It holds 23 reactions and 32 genes.
The model file names no subsystems; reactions are grouped by the subsystem or pathway that their identifiers have in BiGG, VMH, KEGG or MetaCyc, so a group may be only a fragment of its pathway.

- ATP + L-Aspartate <-> ADP + 4-Phospho-L-aspartate in the cytosol_0. ATP:L-aspartate 4-phosphotransferase (EC 2.7.2.4), encoded by fig|267747.46.peg.2315.
- NADPH + H+ + 4-Phospho-L-aspartate -> NADP + Phosphate + L-Aspartate4-semialdehyde in the cytosol_0. L-Aspartate-4-semialdehyde:NADP+ oxidoreductase (phosphorylating) (EC 1.2.1.11), encoded by fig|267747.46.peg.345 or fig|267747.46.peg.345.
- NAD + L-Homoserine <-> NADH + H+ + L-Aspartate4-semialdehyde in the cytosol_0. L-Homoserine:NAD+ oxidoreductase (EC 1.1.1.3), encoded by fig|267747.46.peg.1362 or fig|267747.46.peg.1362.
- NADP + L-Homoserine <-> NADPH + H+ + L-Aspartate4-semialdehyde in the cytosol_0. L-Homoserine:NADP+ oxidoreductase (EC 1.1.1.3), encoded by fig|267747.46.peg.1362 or fig|267747.46.peg.1362.
- H2O + O2 + Glycine -> NH3 + H2O2 + Glyoxalate in the cytosol_0. glycine oxygen oxidoreductase deaminating (EC 1.4.3.19, 1.4.3.2, 1.4.3.3), encoded by fig|267747.46.peg.569.
- ATP + L-Homoserine <-> ADP + H+ + O-Phospho-L-homoserine in the cytosol_0. ATP:L-homoserine O-phosphotransferase (EC 2.7.1.39), encoded by fig|267747.46.peg.1360.
- H2O + O-Phospho-L-homoserine -> Phosphate + L-Threonine in the cytosol_0. O phospho L homoserine phosphate lyase adding waterL threonine forming (EC 4.2.3.1, 4.2.99.2), encoded by fig|267747.46.peg.1361.
- NAD + L-Threonine <-> NADH + H+ + L-2-Amino-acetoacetate in the cytosol_0. L-Threonine:NAD+ oxidoreductase (EC 1.1.1.103), encoded by fig|267747.46.peg.434 or fig|267747.46.peg.434.
- Acetyl-CoA + Glycine <-> CoA + L-2-Amino-acetoacetate in the cytosol_0. Acetyl CoA glycine C acetyltransferase (EC 2.3.1.29), encoded by fig|267747.46.peg.435.
- Glycine + L-Arginine <-> Ornithine + Glycocyamine in the cytosol_0. L-Arginine:glycine amidinotransferase (EC 2.1.4.1), encoded by fig|267747.46.peg.494.
- H2O + phosphoserine -> Phosphate + L-Serine in the cytosol_0. O phospho L serine phosphohydrolase (EC 3.1.3.3), encoded by fig|267747.46.peg.2213.
- L-Serine -> NH3 + Pyruvate in the cytosol_0. L-serine ammonia-lyase (EC 4.2.1.13, 4.3.1.17, 4.3.1.19), encoded by fig|267747.46.peg.428 and fig|267747.46.peg.428.
- H2O + Glycine + 5-10-Methylenetetrahydrofolate <-> L-Serine + Tetrahydrofolate in the cytosol_0. 5,10-Methylenetetrahydrofolate:glycine hydroxymethyltransferase (EC 2.1.2.1), encoded by fig|267747.46.peg.396.
- L-Serine + Indoleglycerol phosphate -> H2O + L-Tryptophan + Glyceraldehyde3-phosphate in the cytosol_0. L serine hydro lyase adding 1 C indol 3 ylglycerol 3 phosphate L tryptophan and glyceraldehyde 3 phosphate forming (EC 4.2.1.20), encoded by (fig|267747.46.peg.1235 and fig|267747.46.peg.1236) or fig|267747.46.peg.330.
- Tetrahydrofolate + S-Aminomethyldihydrolipoylprotein -> NH3 + 5-10-Methylenetetrahydrofolate + Dihydrolipolprotein in the cytosol_0. S aminomethyldihydrolipoylprotein 6S tetrahydrofolate aminomethyltransferase ammonia forming (EC 2.1.2.10), encoded by (fig|267747.46.peg.817 and (fig|267747.46.peg.1186 or fig|267747.46.peg.816)) or fig|267747.46.peg.1903.
- NAD + Dihydrolipolprotein <-> NADH + H+ + Lipoylprotein in the cytosol_0. dihydrolipoylprotein:NAD+ oxidoreductase (EC 1.8.1.4), encoded by fig|267747.46.peg.1331 or ((fig|267747.46.peg.1186 or fig|267747.46.peg.816) and fig|267747.46.peg.815) or (unknown gene and (fig|267747.46.peg.816 or fig|267747.46.peg.1186) and unknown gene).
- Glycine + H+ + Lipoylprotein -> CO2 + S-Aminomethyldihydrolipoylprotein in the cytosol_0. glycine lipoylprotein oxidoreductase decarboxylating and acceptor aminomethylating (EC 1.4.4.2), encoded by fig|267747.46.peg.815.
- NADP + Choline <-> NADPH + H+ + Betaine aldehyde in the cytosol_0. rxn12191 (EC 1.1.1.-, 1.1.1.1), encoded by fig|267747.46.peg.510 or fig|267747.46.peg.1174 or fig|267747.46.peg.591 or fig|267747.46.peg.27 or fig|267747.46.peg.2195.
- NAD + Choline <-> NADH + H+ + Betaine aldehyde in the cytosol_0. choline dehydrogenase (EC 1.1.1.1), encoded by fig|267747.46.peg.510 or fig|267747.46.peg.591 or fig|267747.46.peg.1174 or fig|267747.46.peg.27 or fig|267747.46.peg.2195.
- 2-Oxoglutarate + phosphoserine <-> L-Glutamate + 3-Phosphonooxypyruvate in the cytosol_0. 3-Phosphoserine:2-oxoglutarate aminotransferase (EC 2.6.1.52), encoded by fig|267747.46.peg.528.
- NAD + 3-Phosphoglycerate <-> NADH + H+ + 3-Phosphonooxypyruvate in the cytosol_0. 3-Phospho-D-glycerate:NAD+ 2-oxidoreductase (EC 1.1.1.95), encoded by fig|267747.46.peg.1378 or fig|267747.46.peg.408 or fig|267747.46.peg.2425.
- ATP + Glycerate <-> ADP + H+ + 3-Phosphoglycerate in the cytosol_0. ATP:(R)-glycerate 3-phosphotransferase (EC 2.7.1.31), encoded by fig|267747.46.peg.2477.
- H2O + 3-Phosphoglycerate <-> Phosphate + Glycerate in the cytosol_0. D-Glycerate-3-phosphate phosphohydrolase (EC 3.1.3.38), encoded by fig|267747.46.peg.1533.

Genes: fig|267747.46.peg.428, fig|267747.46.peg.1331, fig|267747.46.peg.1186, fig|267747.46.peg.816, fig|267747.46.peg.815, fig|267747.46.peg.2315, fig|267747.46.peg.2477, fig|267747.46.peg.396, fig|267747.46.peg.1533, fig|267747.46.peg.569, fig|267747.46.peg.1362, fig|267747.46.peg.345, fig|267747.46.peg.1360, fig|267747.46.peg.494, fig|267747.46.peg.2213, fig|267747.46.peg.510, fig|267747.46.peg.1174, fig|267747.46.peg.591, fig|267747.46.peg.27, fig|267747.46.peg.2195, fig|267747.46.peg.1361, fig|267747.46.peg.1378, fig|267747.46.peg.408, fig|267747.46.peg.2425, fig|267747.46.peg.817, fig|267747.46.peg.1903, fig|267747.46.peg.434, fig|267747.46.peg.1235, fig|267747.46.peg.1236, fig|267747.46.peg.330, fig|267747.46.peg.435, fig|267747.46.peg.528